One subsystem of EMBL GEMs Clostridium cochlearium NLAE zl C224, a genome-scale metabolic model of Clostridium cochlearium NLAE zl C224: 11 reactions and 11 genes.
The model file names no subsystems; reactions are grouped by the subsystem or pathway that their identifiers have in BiGG, VMH, KEGG or MetaCyc, so a group may be only a fragment of its pathway.

1. Alanyl aminopeptidase (cys-gly), EC 3.4.13.18
   Cys-Gly + H2O => L-Cysteine + Glycine  (cytosol)
   Genes: nifS or CKV72_RS01315

2. Cysteine Desulfhydrase, EC 4.4.1.8
   L-Cysteine + H2O => Hydrogen sulfide + Ammonium + Pyruvate  (cytosol)
   Genes: megL or WP_089868204.1

3. Cysteine synthase, EC 2.5.1.65
   O-Acetyl-L-serine + Hydrogen sulfide => Acetate + L-Cysteine + H+  (cytosol)
   Genes: WP_089866250.1

4. Cysteine desulfurase
   L-Cysteine => L-Alanine + Sulfur  (cytosol)
   Genes: nifS

5. Sulfate adenyltransferase, EC 2.7.7.4
   ATP + GTP + H2O + Sulfate => Adenosine 5'-phosphosulfate + GDP + Phosphate + Diphosphate  (cytosol)
   Genes: tuf

6. Adenylyl-sulfate kinase, EC 2.7.1.25
   Adenosine 5'-phosphosulfate + ATP => ADP + H+ + 3'-Phosphoadenylyl sulfate  (cytosol)
   Genes: WP_089866827.1

7. Phosphoadenylyl-sulfate reductase (thioredoxin), EC 1.8.4.8
   3'-Phosphoadenylyl sulfate + Reduced thioredoxin => 2 H+ + Adenosine 3',5'-bisphosphate + Sulfite + Oxidized thioredoxin  (cytosol)
   Genes: WP_089865314.1

8. 3',5'-bisphosphate nucleotidase, EC 3.1.3.7
   H2O + Adenosine 3',5'-bisphosphate => AMP + Phosphate  (cytosol)

9. Phosphoadenylyl-sulfate reductase (glutaredoxin), EC 1.8.4.8
   Glutaredoxin (reduced) + 3'-Phosphoadenylyl sulfate => Glutaredoxin (oxidized) + 2 H+ + Adenosine 3',5'-bisphosphate + Sulfite  (cytosol)
   Genes: CKV72_RS03310

10. Serine O-acetyltransferase, EC 2.3.1.30
   Acetyl-CoA + L-Serine <=> O-Acetyl-L-serine + CoA  (cytosol)
   Genes: epsC

11. O-acetyl-L-serine sulfhydrylase, EC 2.5.1.47
   O-Acetyl-L-serine + Thiosulfate => Acetate + S-Sulfo-L-cysteine  (cytosol)
   Genes: fliI

Subsystem: Cysteine Metabolism